One subsystem of AGORA 1.03 Moraxella catarrhalis RH4, a genome-scale metabolic model of Moraxella catarrhalis RH4: 11 reactions and 6 genes.

reaction | equation | compartment | EC | gene rule | PMID
Dihydropyrimidinase (5, 6-Dihydrouracil) | 5,6-dihydrouracil + H2O => N-carbamoyl-beta-alaninate + H+ | cytosol | 3.5.2.2 | g.3162.peg.39 | -
Dihydropyrimidinase (Dihydrothymine) | 5,6-dihydrothymine + H2O => 3-Ureidoisobutyrate + H+ | cytosol | 3.5.2.2 | g.3162.peg.39 | -
DUTP Diphosphatase | dUTP + H2O => dUMP + H+ + Diphosphate | cytosol | 3.6.1.-, 3.6.1.23, 3.6.1.9 | g.3162.peg.486 or g.3162.peg.562 | -
5-Nucleotidase (dUMP) | dUMP + H2O => Deoxyuridine + phosphate | cytosol | 3.1.3.5, 3.1.3.89 | g.3162.peg.1815 | -
5-Nucleotidase (dCMP) | dCMP + H2O => Deoxycytidine + phosphate | cytosol | 3.1.3.5, 3.1.3.89 | g.3162.peg.1815 | -
Deoxycytidine Deaminase | Deoxycytidine + H2O + H+ => Deoxyuridine + Ammonium | cytosol | 3.5.4.5 | g.3162.peg.235 | -
5-Nucleotidase (CMP) | CMP + H2O => Cytidine + phosphate | cytosol | 3.1.3.5, 3.1.3.91 | g.3162.peg.1815 | -
Cytidine Deaminase | Cytidine + H2O + H+ => Ammonium + Uridine | cytosol | 3.5.4.5 | g.3162.peg.235 | -
5-Nucleotidase (dTMP) | dTMP + H2O => phosphate + Thymidine | cytosol | 3.1.3.35, 3.1.3.5, 3.1.3.89 | g.3162.peg.1815 | -
P1,P4-Bis(5-nucleosyl)-tetraphosphate nucleotidohydrolase | H2O + P1,P4-Bis(5-uridyl) tetraphosphate; UppppU <=> 2 H+ + UMP + UTP | cytosol | - | g.3162.peg.1514 | -
5-Nucleotidase (UMP) | H2O + UMP => phosphate + Uridine | cytosol | 3.1.3.5 | g.3162.peg.1815 | -

Genes: g.3162.peg.235, g.3162.peg.39, g.3162.peg.486, g.3162.peg.562, g.3162.peg.1815, g.3162.peg.1514

Subsystem: Pyrimidine catabolism